One subsystem of KBase model GCF_000525655.1, a genome-scale metabolic model of Corynebacterium falsenii DSM 44353: 4 reactions and 9 genes.
The model file names no subsystems; reactions are grouped by the subsystem or pathway that their identifiers have in BiGG, VMH, KEGG or MetaCyc, so a group may be only a fragment of its pathway.

- 3-Hydroxypropanoyl-CoA <=> H2O + Acrylyl-CoA in the cytosol. 3-Hydroxypropionyl-CoA hydro-lyase (EC 4.2.1.116, 4.2.1.17), encoded by BI88_RS02300 and BI88_RS07950 and BI88_RS11070 and BI88_RS02555. KEGG R03045.
- L-Aspartate + H+ => CO2 + beta-Alanine in the cytosol. L-aspartate 1-carboxy-lyase (beta-alanine-forming) (EC 4.1.1.11, 4.1.1.15), encoded by BI88_RS01735. KEGG R00489.
- NADH + 2 H+ + beta-Alanine <=> H2O + NAD + 3-Aminopropanal in the cytosol. 3-aminopropanal:NAD+ oxidoreductase (EC 1.2.1.-, 1.2.1.19, 1.2.1.3), encoded by BI88_RS06795 and BI88_RS08010 and BI88_RS01165. KEGG R00904.
- ATP + beta-Alanine + Pantoate => PPi + AMP + 2 H+ + PAN in the cytosol. (R)-Pantoate:beta-alanine ligase (AMP-forming) (EC 6.3.2.1), encoded by BI88_RS01695. KEGG R02473.

Genes: BI88_RS02300, BI88_RS07950, BI88_RS11070, BI88_RS02555, BI88_RS01735, BI88_RS06795, BI88_RS08010, BI88_RS01165, BI88_RS01695

Subsystem: beta-Alanine metabolism